Homologous recombination - Hymenobacter sp. BT18
KEGG pathway hrs03440
Organism: Hymenobacter sp. BT18 (Prokaryotes > Bacteria > Bacteroidota > Hymenobacter)
The steps and any description are KEGG's general ones. This genome's genes are matched to them by orthology.
Class: Genetic Information Processing > Replication and repair

Genes:
recJ (HER32_10170): single-stranded-DNA-specific exonuclease RecJ [K07462; EC 3.1.-.-]
HER32_13030: single-stranded DNA-binding protein [K03111]
HER32_00220: single-stranded DNA-binding protein [K03111]
recO (HER32_13595): DNA repair protein RecO [K03584]
recR (HER32_16235): recombination protein RecR [K06187]
recA (HER32_07325): recombinase RecA [K03553]
polA (HER32_08665): DNA polymerase I [K02335; EC 2.7.7.7]
ruvA (HER32_08490): Holliday junction branch migration protein RuvA [K03550]
ruvB (HER32_07180): Holliday junction branch migration DNA helicase RuvB [K03551; EC 5.6.2.4]
ruvC (HER32_17805): crossover junction endodeoxyribonuclease RuvC [K01159; EC 3.1.21.10]
recG (HER32_13020): ATP-dependent DNA helicase RecG [K03655; EC 5.6.2.4]
dnaE (HER32_06440): DNA polymerase III subunit alpha [K02337; EC 2.7.7.7]
dnaN (HER32_18280): DNA polymerase III subunit beta [K02338; EC 2.7.7.7]
dnaX (HER32_14205): DNA polymerase III subunit gamma/tau [K02343; EC 2.7.7.7]
holA (HER32_00465): DNA polymerase III subunit delta [K02340; EC 2.7.7.7]
HER32_07070: DNA polymerase III subunit delta [K02341; EC 2.7.7.7]
HER32_11860: 3'-5' exonuclease [K02342; EC 2.7.7.7]
HER32_00110: GIY-YIG nuclease family protein [K02342; EC 2.7.7.7]
HER32_04165: 3'-5' exonuclease [K02342; EC 2.7.7.7]
priA (HER32_05650): primosomal protein N' [K04066; EC 5.6.2.4]
